One subsystem of Model Exported from COBRA Toolbox (sysbiolux/ISB705MetabolicNetworkModeling), a genome-scale metabolic model of Arabidopsis thaliana: 5 reactions and 12 genes.

1. omega-3 fatty acid desaturase, chloroplast (FAD7) (FADD), EC 1.14.14.1
   19-Oxotestosterone → Estradiol-17beta + Formate  (unknownCompartment3)

2. short-chain dehydrogenase/reductase (SDR) family protein, EC 1.1.1.146
   11beta-Hydroxyandrost-4-ene-3,17-dione + NAD+ → Adrenosterone + H+_c + NADH  (unknownCompartment3)
   Genes: HSD2

3. omega-3 fatty acid desaturase, chloroplast (FAD7) (FADD), EC 1.14.14.1
   19-Oxoandrost-4-ene-3,17-dione + H+_c + NADPH + Oxygen_c → Estrone + Formate + H2O_c + NADP+  (unknownCompartment3)

4. omega-3 fatty acid desaturase, chloroplast (FAD7) (FADD), EC 1.14.99.-
   3beta-Hydroxyandrost-5-en-17-one + H+_c + NADPH + Oxygen_c → 16alpha-Hydroxydehydroepiandrosterone + H2O_c + NADP+  (unknownCompartment3)
   Genes: PDS3

5. protein arginine N-methyltransferase family protein, EC 2.1.1.-
   2-Hydroxyestradiol-17beta + S-Adenosyl-L-methionine → 2-Methoxyestradiol-17beta + S-Adenosyl-L-homocysteine  (unknownCompartment3)
   Genes: AT1G50000 or PRMT1A or DIM1A or AT3G13180 or PRMT6 or AT3G27180 or PRMT7 or PRMT11 or AT5G57300 or DIM1B

Genes: PDS3, HSD2, AT1G50000, PRMT1A, DIM1A, AT3G13180, PRMT6, AT3G27180, PRMT7, PRMT11, AT5G57300, DIM1B

Subsystem: Androgen and estrogen metabolism